Biosynthesis of secondary metabolites - Sphingobacterium daejeonense (part 2 of 3)
KEGG pathway sdj01110
Organism: Sphingobacterium daejeonense (Prokaryotes > Bacteria > Bacteroidota > Sphingobacterium)
Genes are placed on KEGG's reference pathway by orthology. The organism may not use every step.

[Shikimate pathway, phosphoenolpyruvate + erythrose-4P => chorismate (module M00022, partly present)]
6. Shikimate 3-phosphate <=> 5-O-(1-Carboxyvinyl)-3-phosphoshikimate. Phosphoenolpyruvate + Shikimate 3-phosphate <=> Orthophosphate + 5-O-(1-Carboxyvinyl)-3-phosphoshikimate (R03460, EC 2.5.1.19). Catalysed by 3-phosphoshikimate 1-carboxyvinyltransferase: aroA (NCTC13534_04241).
7. 5-O-(1-Carboxyvinyl)-3-phosphoshikimate <=> Chorismate. 5-O-(1-Carboxyvinyl)-3-phosphoshikimate <=> Chorismate + Orthophosphate (R01714, EC 4.2.3.5). Catalysed by chorismate synthase: aroC (NCTC13534_04242).

[Tryptophan biosynthesis, chorismate => tryptophan (module M00023, partly present)]
1. Chorismate <=> Anthranilate. Chorismate + Ammonia <=> Anthranilate + Pyruvate + H2O (R00985, EC 4.1.3.27). Catalysed by anthranilate synthase component I: trpE (NCTC13534_04965); anthranilate synthase component II: pabA (NCTC13534_04966). Alternatively: Chorismate + L-Glutamine <=> Anthranilate + Pyruvate + L-Glutamate (R00986, EC 4.1.3.27). Catalysed by anthranilate synthase component I: trpE; anthranilate synthase component II: pabA.
2. Anthranilate <=> N-(5-Phospho-D-ribosyl)anthranilate. N-(5-Phospho-D-ribosyl)anthranilate + Diphosphate <=> Anthranilate + 5-Phospho-alpha-D-ribose 1-diphosphate (R01073, EC 2.4.2.18). Catalysed by anthranilate phosphoribosyltransferase: trpD2 (NCTC13534_00730).
3. N-(5-Phospho-D-ribosyl)anthranilate <=> 1-(2-Carboxyphenylamino)-1-deoxy-D-ribulose 5-phosphate (R03509, EC 5.3.1.24). Catalysed by phosphoribosylanthranilate isomerase: trpF (NCTC13534_00728).
4. 1-(2-Carboxyphenylamino)-1-deoxy-D-ribulose 5-phosphate <=> Indoleglycerol phosphate. Reaction R03508. No gene is listed for this step.
5. Indoleglycerol phosphate <=> L-Tryptophan. L-Serine + Indoleglycerol phosphate <=> L-Tryptophan + D-Glyceraldehyde 3-phosphate + H2O (R02722, EC 4.2.1.20). Catalysed by tryptophan synthase alpha chain: trpA (NCTC13534_00726); tryptophan synthase beta chain: trpB (NCTC13534_00727).

[Glyoxylate cycle (module M00012, partly present)]
1. Acetyl-CoA + Oxaloacetate <=> Citrate. Citrate + CoA <=> Acetyl-CoA + H2O + Oxaloacetate (R00351, EC 2.3.3.1, 2.3.3.5). Catalysed by citrate synthase: gltA2 (NCTC13534_04572); 2-methylcitrate synthase: prpC (NCTC13534_01529).
2. Citrate <=> cis-Aconitate. Citrate <=> cis-Aconitate + H2O (R01325, EC 4.2.1.3). Catalysed by aconitate hydratase: citB (NCTC13534_01415); aconitate hydratase 2 / 2-methylisocitrate dehydratase: acnB (NCTC13534_01414); aconitate hydratase A / 2-methylisocitrate dehydratase: citB (NCTC13534_01415), acn (NCTC13534_01416).
3. cis-Aconitate <=> Isocitrate. Isocitrate <=> cis-Aconitate + H2O (R01900, EC 4.2.1.3). Catalysed by aconitate hydratase: citB; aconitate hydratase 2 / 2-methylisocitrate dehydratase: acnB; aconitate hydratase A / 2-methylisocitrate dehydratase: citB, acn.
4. Isocitrate <=> Glyoxylate. Reaction R00479. No gene is listed for this step.
5. Acetyl-CoA + Glyoxylate => (S)-Malate. Reaction R00472 or R00473 then R10612. No gene is listed for this step.
6. (S)-Malate <=> Oxaloacetate. (S)-Malate + NAD+ <=> Oxaloacetate + NADH + H+ (R00342, EC 1.1.1.37). Catalysed by malate dehydrogenase: mdh (NCTC13534_01900).

[Pantothenate biosynthesis, valine/L-aspartate => pantothenate (module M00119, partly present)]
1. L-Valine <=> 3-Methyl-2-oxobutanoic acid. Reaction R01214 (ilvE_1, pabC, ilvE_2), as in step 5 of module M00019.
2. 3-Methyl-2-oxobutanoic acid <=> 2-Dehydropantoate. 5,10-Methylenetetrahydrofolate + 3-Methyl-2-oxobutanoic acid + H2O <=> Tetrahydrofolate + 2-Dehydropantoate (R01226, EC 2.1.2.11). Catalysed by 3-methyl-2-oxobutanoate hydroxymethyltransferase: panB (NCTC13534_04031).
3. 2-Dehydropantoate <=> (R)-Pantoate. Reaction R02472. No gene is listed for this step.
4. New starting compound: L-Aspartate <=> beta-Alanine. L-Aspartate <=> beta-Alanine + CO2 (R00489, EC 4.1.1.11). Catalysed by aspartate 1-decarboxylase: panD_1 (NCTC13534_00918), panD_2 (NCTC13534_02752).
5. (R)-Pantoate + beta-Alanine <=> Pantothenate. ATP + (R)-Pantoate + beta-Alanine <=> AMP + Diphosphate + Pantothenate (R02473, EC 6.3.2.1). Catalysed by pantoate--beta-alanine ligase: panC (NCTC13534_00919).

[Phenylalanine biosynthesis, chorismate => phenylpyruvate => phenylalanine (module M00024, partly present)]
1. Chorismate <=> Prephenate (R01715, EC 5.4.99.5). Catalysed by chorismate mutase: aroF (NCTC13534_04240).
2. Prephenate <=> Phenylpyruvate. Prephenate <=> Phenylpyruvate + H2O + CO2 (R01373, EC 4.2.1.51). Catalysed by prephenate dehydratase: pheA_1 (NCTC13534_04238), pheA_2 (NCTC13534_04239).
3. Phenylpyruvate <=> L-Phenylalanine. L-Phenylalanine + 2-Oxoglutarate <=> Phenylpyruvate + L-Glutamate (R00694, EC 2.6.1.1, 2.6.1.9). Catalysed by aspartate aminotransferase: NCTC13534_02765, aspC_1 (NCTC13534_02766), aspC_2 (NCTC13534_03135); histidinol-phosphate aminotransferase: hisC.

[Trehalose biosynthesis, D-glucose-1P => trehalose (module M00565, partly present)]
1. D-Glucose 1-phosphate <=> ADP-glucose. ATP + D-Glucose 1-phosphate <=> Diphosphate + ADP-glucose (R00948, EC 2.7.7.27). Catalysed by glucose-1-phosphate adenylyltransferase: glgC_1 (NCTC13534_02280).
2. ADP-glucose <=> Amylose. ADP-glucose + Amylose <=> ADP + Amylose (R02421, EC 2.4.1.21). Catalysed by starch synthase: glgA1 (NCTC13534_00920), glgA (NCTC13534_02279).
3. Amylose <=> Starch (R02110, EC 2.4.1.18). Catalysed by 1,4-alpha-glucan branching enzyme: glgB (NCTC13534_02278).
4. Starch <=> Maltodextrin. Reaction R11261. No gene is listed for this step.
5. Maltodextrin <=> 1-alpha-D-[(1->4)-alpha-D-Glucosyl](n-1)-alpha-D-glucopyranoside. Reaction R01824. No gene is listed for this step.
6. 1-alpha-D-[(1->4)-alpha-D-Glucosyl](n-1)-alpha-D-glucopyranoside <=> alpha,alpha-Trehalose. Reaction R11256. No gene is listed for this step.

[Zeaxanthin biosynthesis, lycopene => beta-carotene => zeaxanthin (module M01045, partly present)]
1. Lycopene <=> gamma-Carotene. Reaction R05341. No gene is listed for this step.
2. gamma-Carotene <=> beta-Carotene. Reaction R03824. No gene is listed for this step.
3. beta-Carotene <=> beta-Cryptoxanthin. beta-Carotene + 2 Reduced ferredoxin + H+ + Oxygen <=> beta-Cryptoxanthin + 2 Oxidized ferredoxin + H2O (R07558, EC 1.14.15.24). Catalysed by beta-carotene 3-hydroxylase: NCTC13534_02176.
4. beta-Cryptoxanthin <=> Zeaxanthin. beta-Cryptoxanthin + 2 Reduced ferredoxin + H+ + Oxygen <=> Zeaxanthin + 2 Oxidized ferredoxin + H2O (R07559, EC 1.14.15.24). Catalysed by beta-carotene 3-hydroxylase: NCTC13534_02176.

[Further reactions]
3-Oxo-OPC8-CoA <=> OPC6-CoA. OPC6-CoA + Acetyl-CoA <=> CoA + 3-Oxo-OPC8-CoA (R07891, EC 2.3.1.16). Catalysed by acetyl-CoA acyltransferase: thlA_3 (NCTC13534_04903).
3-Oxo-OPC6-CoA <=> OPC4-CoA. OPC4-CoA + Acetyl-CoA <=> CoA + 3-Oxo-OPC6-CoA (R07895, EC 2.3.1.16). Catalysed by acetyl-CoA acyltransferase: thlA_3.
3-Oxo-OPC4-CoA <=> (+)-7-Isojasmonic acid CoA. (+)-7-Isojasmonic acid CoA + Acetyl-CoA <=> CoA + 3-Oxo-OPC4-CoA (R07899, EC 2.3.1.16). Catalysed by acetyl-CoA acyltransferase: thlA_3.
Acetyl-CoA <=> Acetoacetyl-CoA. 2 Acetyl-CoA <=> CoA + Acetoacetyl-CoA (R00238, EC 2.3.1.16, 2.3.1.9). Catalysed by acetyl-CoA C-acetyltransferase: thlA_1 (NCTC13534_04616), thlA_2 (NCTC13534_04617); acetyl-CoA acyltransferase: thlA_3.
trans-Anhydromevalonate 5-phosphate <=> Isopentenyl phosphate. trans-Anhydromevalonate 5-phosphate <=> Isopentenyl phosphate + CO2 (R12895, EC 4.1.1.126). Catalysed by flavin prenyltransferase: NCTC13534_02265.
1,4-Dihydroxy-2-naphthoyl-CoA <=> 1,4-Dihydroxy-2-naphthoate. 1,4-Dihydroxy-2-naphthoyl-CoA + H2O <=> 1,4-Dihydroxy-2-naphthoate + CoA (R07262, EC 3.1.2.28). Catalysed by 1,4-dihydroxy-2-naphthoyl-CoA hydrolase: ydiI (NCTC13534_00406).
Hydrogen peroxide <=> Oxygen. 2 Hydrogen peroxide <=> Oxygen + 2 H2O (R00009, EC 1.11.1.6). Catalysed by catalase: katE (NCTC13534_03556).
Glyoxylate + L-Glutamate <=> 2-Oxoglutarate + Glycine. Glycine + 2-Oxoglutarate <=> Glyoxylate + L-Glutamate (R00372, EC 2.6.1.-). Catalysed by 2-aminoadipate transaminase: norG (NCTC13534_01107).
Glycine <=> L-Serine. 5,10-Methylenetetrahydrofolate + Glycine + H2O <=> Tetrahydrofolate + L-Serine (R00945, EC 2.1.2.1). Catalysed by glycine hydroxymethyltransferase: glyA_2 (NCTC13534_00762).
Hydroxypyruvate <=> D-Glycerate. D-Glycerate + NAD+ <=> Hydroxypyruvate + NADH + H+ (R01388, EC 1.1.1.26). Catalysed by glyoxylate reductase: ghrB (NCTC13534_01484).
Glycine <=> Ammonia. Glycine + Tetrahydrofolate + NAD+ <=> 5,10-Methylenetetrahydrofolate + Ammonia + CO2 + NADH + H+ (R01221, EC 1.4.1.27). Catalysed by glycine cleavage system P protein (glycine dehydrogenase): gcvP (NCTC13534_00048); dihydrolipoyl dehydrogenase: lpd (NCTC13534_00708), NCTC13534_00712; glycine cleavage system T protein (aminomethyltransferase): gcvT (NCTC13534_00030); glycine cleavage system H protein: gcvH (NCTC13534_05582).
Demethylmenaquinol <=> Menaquinol. Demethylmenaquinol + S-Adenosyl-L-methionine <=> Menaquinol + S-Adenosyl-L-homocysteine (R09736, EC 2.1.1.163). Catalysed by demethylmenaquinone methyltransferase / 2-methoxy-6-polyprenyl-1,4-benzoquinol methylase: ubiE_1 (NCTC13534_01567).
4-Hydroxybenzoate + all-trans-Polyprenyl diphosphate <=> 4-Hydroxy-3-polyprenylbenzoate. all-trans-Polyprenyl diphosphate + 4-Hydroxybenzoate <=> 4-Hydroxy-3-polyprenylbenzoate + Diphosphate (R05000, EC 2.5.1.39). Catalysed by 4-hydroxybenzoate polyprenyltransferase: ubiA (NCTC13534_03142).
4-Hydroxy-3-polyprenylbenzoate <=> 2-Polyprenylphenol. 2-Polyprenylphenol + CO2 <=> 4-Hydroxy-3-polyprenylbenzoate (R04985, EC 4.1.1.98). Catalysed by 4-hydroxy-3-polyprenylbenzoate decarboxylase: NCTC13534_04180; flavin prenyltransferase: NCTC13534_02265.
2-Methoxy-6-all-trans-polyprenyl-1,4-benzoquinol <=> 5-Methoxy-2-methyl-3-(all-trans-polyprenyl)benzene-1,4-diol. S-Adenosyl-L-methionine + 2-Methoxy-6-all-trans-polyprenyl-1,4-benzoquinol <=> S-Adenosyl-L-homocysteine + 5-Methoxy-2-methyl-3-(all-trans-polyprenyl)benzene-1,4-diol (R09737, EC 2.1.1.201). Catalysed by demethylmenaquinone methyltransferase / 2-methoxy-6-polyprenyl-1,4-benzoquinol methylase: ubiE_1.
3,4-Dihydroxy-L-phenylalanine <=> 4,5-seco-Dopa. 3,4-Dihydroxy-L-phenylalanine + Oxygen <=> 4,5-seco-Dopa (R08836, EC 1.13.11.-). Catalysed by 4,5-DOPA dioxygenase extradiol: ygiD (NCTC13534_03924).
D-Fructose 6-phosphate <=> D-Mannose 6-phosphate. D-Mannose 6-phosphate <=> D-Fructose 6-phosphate (R00772, EC 5.3.1.8). Catalysed by mannose-6-phosphate isomerase: algA_1 (NCTC13534_00975).
D-Mannose 6-phosphate <=> D-Mannose 1-phosphate (R01818, EC 5.4.2.8). Catalysed by phosphomannomutase: algC (NCTC13534_04169).
D-Mannose 1-phosphate <=> GDP-mannose. GTP + D-Mannose 1-phosphate <=> Diphosphate + GDP-mannose (R00885, EC 2.7.7.13). Catalysed by mannose-1-phosphate guanylyltransferase: algA_2 (NCTC13534_05308).
L-Galactose <=> L-Galactono-1,4-lactone. L-Galactose + NAD+ <=> L-Galactono-1,4-lactone + NADH + H+ (R07675, EC 1.1.1.122). Catalysed by D-threo-aldose 1-dehydrogenase: fdh (NCTC13534_02670).
Anthraniloyl-CoA <=> 2-Methylquinolin-4-ol. Anthraniloyl-CoA + 2 Malonyl-CoA <=> 2-Methylquinolin-4-ol + 3 CO2 + 3 CoA (R12049, EC 2.3.1.-). Catalysed by acyl carrier protein: acpP (NCTC13534_04814).
Indoleglycerol phosphate <=> Indole. Indoleglycerol phosphate <=> Indole + D-Glyceraldehyde 3-phosphate (R02340, EC 4.2.1.20). Catalysed by tryptophan synthase alpha chain: trpA; tryptophan synthase beta chain: trpB.
L-Methionine <=> S-Adenosyl-L-methionine. Orthophosphate + Diphosphate + S-Adenosyl-L-methionine <=> ATP + L-Methionine + H2O (R00177, EC 2.5.1.6). Catalysed by S-adenosylmethionine synthetase: metK (NCTC13534_05384).
L-Serine <=> O-Acetyl-L-serine. L-Serine + Acetyl-CoA <=> O-Acetyl-L-serine + CoA (R00586, EC 2.3.1.30). Catalysed by serine O-acetyltransferase: cysE_1 (NCTC13534_03408), cysE_2 (NCTC13534_04452), cysE_3 (NCTC13534_04453), cysE_4 (NCTC13534_05279).
alpha-Carotene <=> Zeinoxanthin. alpha-Carotene + 2 Reduced ferredoxin + H+ + Oxygen <=> Zeinoxanthin + 2 Oxidized ferredoxin + H2O (R07530, EC 1.14.15.24). Catalysed by beta-carotene 3-hydroxylase: NCTC13534_02176.
Canthaxanthin <=> Phoenicoxanthin. Canthaxanthin + 2 Reduced ferredoxin + H+ + Oxygen <=> Phoenicoxanthin + 2 Oxidized ferredoxin + H2O (R07568, EC 1.14.15.24). Catalysed by beta-carotene 3-hydroxylase: NCTC13534_02176.
Phoenicoxanthin <=> Astaxanthin. Phoenicoxanthin + 2 Reduced ferredoxin + H+ + Oxygen <=> Astaxanthin + 2 Oxidized ferredoxin + H2O (R07572, EC 1.14.15.24). Catalysed by beta-carotene 3-hydroxylase: NCTC13534_02176.
L-Arogenate <=> L-Phenylalanine. L-Arogenate <=> L-Phenylalanine + H2O + CO2 (R00691, EC 4.2.1.51). Catalysed by prephenate dehydratase: pheA_1, pheA_2.
trans,trans-Farnesyl diphosphate <=> di-trans,poly-cis-Undecaprenyl diphosphate. trans,trans-Farnesyl diphosphate + 8 Isopentenyl diphosphate <=> di-trans,poly-cis-Undecaprenyl diphosphate + 8 Diphosphate (R06447, EC 2.5.1.31). Catalysed by undecaprenyl diphosphate synthase: uppS (NCTC13534_04269).
trans,trans-Farnesyl diphosphate <=> all-trans-Octaprenyl diphosphate. trans,trans-Farnesyl diphosphate + 5 Isopentenyl diphosphate <=> all-trans-Octaprenyl diphosphate + 5 Diphosphate (R09248, EC 2.5.1.90). Catalysed by octaprenyl-diphosphate synthase: hepT (NCTC13534_00452).
Acyl-carrier protein + Malonyl-CoA <=> Malonyl-[acyl-carrier protein]. Malonyl-CoA + Acyl-carrier protein <=> CoA + Malonyl-[acyl-carrier protein] (R01626, EC 2.3.1.39). Catalysed by [acyl-carrier-protein] S-malonyltransferase: fabD (NCTC13534_05385).
Acetyl-CoA <=> Malonyl-CoA. ATP + Acetyl-CoA + HCO3- <=> ADP + Orthophosphate + Malonyl-CoA (R00742, EC 6.4.1.2). Catalysed by acetyl-CoA carboxylase, biotin carboxylase subunit: accC (NCTC13534_00797); acetyl-CoA carboxylase carboxyl transferase subunit alpha: accA (NCTC13534_02776); acetyl-CoA carboxylase carboxyl transferase subunit beta: accD (NCTC13534_00574).
Acetaldehyde <=> Acetate. Acetaldehyde + NAD+ + H2O <=> Acetate + NADH + H+ (R00710, EC 1.2.1.3). Catalysed by aldehyde dehydrogenase (NAD+): calB (NCTC13534_00154), NCTC13534_01076.
Acetate <=> Acetyl-CoA. ATP + Acetate + CoA <=> AMP + Diphosphate + Acetyl-CoA (R00235, EC 6.2.1.1). Catalysed by acetyl-CoA synthetase: acsA (NCTC13534_00607).
Propanoyl-CoA + Acetyl-CoA <=> 2-Methylacetoacetyl-CoA. Propanoyl-CoA + Acetyl-CoA <=> CoA + 2-Methylacetoacetyl-CoA (R00927, EC 2.3.1.16). Catalysed by acetyl-CoA acyltransferase: thlA_3.
cis-beta-D-Glucosyl-2-hydroxycinnamate <=> cis-2-Hydroxycinnamate. cis-beta-D-Glucosyl-2-hydroxycinnamate + H2O <=> cis-2-Hydroxycinnamate + D-Glucose (R04998, EC 3.2.1.21). Catalysed by beta-glucosidase: bglX (NCTC13534_03053).
Acetaldehyde <=> Acetate. Acetaldehyde + NADP+ + H2O <=> Acetate + NADPH + H+ (R00711, EC 1.2.1.-). Catalysed by aldehyde dehydrogenase: acoD_1 (NCTC13534_04508).
Malonyl-CoA <=> Dodecanoyl-[acyl-carrier protein]. Malonyl-CoA + Acetyl-CoA <=> Dodecanoyl-[acyl-carrier protein] (R11671). Catalysed by 3-oxoacyl-[acyl-carrier protein] reductase: fabG_1 (NCTC13534_02558), fabG_2 (NCTC13534_02910); [acyl-carrier-protein] S-malonyltransferase: fabD.
L-Aspartate <=> Oxaloacetate. L-Aspartate + 2-Oxoglutarate <=> Oxaloacetate + L-Glutamate (R00355, EC 2.6.1.1). Catalysed by aspartate aminotransferase: NCTC13534_02765, aspC_1, aspC_2.
Oxaloacetate <=> Phosphoenolpyruvate. ATP + Oxaloacetate <=> ADP + Phosphoenolpyruvate + CO2 (R00341, EC 4.1.1.49). Catalysed by phosphoenolpyruvate carboxykinase (ATP): pckA_1 (NCTC13534_02593), pckA_2 (NCTC13534_02594).
Pyruvate <=> Phosphoenolpyruvate. ATP + Pyruvate <=> ADP + Phosphoenolpyruvate (R00200, EC 2.7.1.40). Catalysed by pyruvate kinase: pyk (NCTC13534_04816).
Pyruvate <=> Acetyl-CoA. Pyruvate + CoA + NAD+ <=> Acetyl-CoA + CO2 + NADH + H+ (R00209, EC 1.2.1.104). Catalysed by pyruvate dehydrogenase E1 component subunit alpha: acoA (NCTC13534_04810); pyruvate dehydrogenase E1 component subunit beta: bfmBAB (NCTC13534_05580); dihydrolipoyl dehydrogenase: lpd, NCTC13534_00712; pyruvate dehydrogenase E2 component (dihydrolipoyllysine-residue acetyltransferase): pdhC_2 (NCTC13534_04808), pdhC_3 (NCTC13534_04809).
4-Coumarate <=> 4-Hydroxystyrene. 4-Coumarate <=> 4-Hydroxystyrene + CO2 (R02952, EC 4.1.1.102). Catalysed by flavin prenyltransferase: NCTC13534_02265.
Sinapyl alcohol <=> Syringyl lignin (R03919, EC 1.11.1.21). Catalysed by catalase-peroxidase: katG_1 (NCTC13534_03237), katG_2 (NCTC13534_03238).
L-Tyrosine <=> 3-(4-Hydroxyphenyl)pyruvate. L-Tyrosine + 2-Oxoglutarate <=> 3-(4-Hydroxyphenyl)pyruvate + L-Glutamate (R00734, EC 2.6.1.1, 2.6.1.9). Catalysed by aspartate aminotransferase: NCTC13534_02765, aspC_1, aspC_2; histidinol-phosphate aminotransferase: hisC.
Coniferyl alcohol <=> Guaiacyl lignin (R02596, EC 1.11.1.21). Catalysed by catalase-peroxidase: katG_1, katG_2.
4-Coumaryl alcohol <=> p-Hydroxyphenyl lignin (R04007, EC 1.11.1.21). Catalysed by catalase-peroxidase: katG_1, katG_2.
Dimethylallyl diphosphate <=> tRNA containing 6-isopentenyladenosine. Dimethylallyl diphosphate + tRNA adenine <=> Diphosphate + tRNA containing 6-isopentenyladenosine (R01122, EC 2.5.1.75). Catalysed by tRNA dimethylallyltransferase: miaA_1 (NCTC13534_00616), miaA_2 (NCTC13534_05445).
Dimethylallyl diphosphate <=> 1-Hydroxy-2-methyl-2-butenyl 4-diphosphate. Dimethylallyl diphosphate + 2 Oxidized ferredoxin + H2O <=> 1-Hydroxy-2-methyl-2-butenyl 4-diphosphate + 2 Reduced ferredoxin + 2 H+ (R08210, EC 1.17.7.4). Catalysed by 4-hydroxy-3-methylbut-2-en-1-yl diphosphate reductase: ispH.
Chorismate <=> 3-[(1-Carboxyvinyl)oxy]benzoate. Chorismate <=> 3-[(1-Carboxyvinyl)oxy]benzoate + H2O (R10666, EC 4.2.1.151). Catalysed by chorismate dehydratase: NCTC13534_02549.
3-[(1-Carboxyvinyl)oxy]benzoate <=> 6-Amino-6-deoxyfutalosine. S-Adenosyl-L-methionine + 3-[(1-Carboxyvinyl)oxy]benzoate + H2O <=> 6-Amino-6-deoxyfutalosine + L-Methionine + HCO3- (R10667, EC 2.5.1.120). Catalysed by aminodeoxyfutalosine synthase: NCTC13534_02546.
Dehypoxanthine futalosine <=> Cyclic dehypoxanthine futalosine. Dehypoxanthine futalosine + S-Adenosyl-L-methionine <=> Cyclic dehypoxanthine futalosine + 5'-Deoxyadenosine + L-Methionine (R08588, EC 1.21.98.1). Catalysed by cyclic dehypoxanthinyl futalosine synthase: NCTC13534_02643.
Cyclic dehypoxanthine futalosine <=> 1,4-Dihydroxy-6-naphthoate. Cyclic dehypoxanthine futalosine <=> 1,4-Dihydroxy-6-naphthoate + Glycerone (R08589, EC 4.1.99.29). Catalysed by 5,8-dihydroxy-2-naphthoate synthase: NCTC13534_00017.
6-Amino-6-deoxyfutalosine <=> Futalosine. 6-Amino-6-deoxyfutalosine + H2O <=> Futalosine + Ammonia (R10695, EC 3.5.4.40). Catalysed by aminodeoxyfutalosine deaminase: NCTC13534_04976.
Futalosine <=> Dehypoxanthine futalosine. Futalosine + H2O <=> Dehypoxanthine futalosine + Hypoxanthine (R08587, EC 3.2.2.26). Catalysed by futalosine hydrolase: NCTC13534_05579.
L-Valine <=> 3-Methyl-2-oxobutanoic acid. L-Valine + H2O + NAD+ <=> 3-Methyl-2-oxobutanoic acid + Ammonia + NADH + H+ (R01434, EC 1.4.1.9). Catalysed by leucine dehydrogenase: ldh (NCTC13534_04154).
L-Isoleucine <=> (S)-3-Methyl-2-oxopentanoic acid. L-Isoleucine + NAD+ + H2O <=> (S)-3-Methyl-2-oxopentanoic acid + Ammonia + NADH + H+ (R02196, EC 1.4.1.9). Catalysed by leucine dehydrogenase: ldh.
2-Oxoglutarate <=> Succinyl-CoA. 2-Oxoglutarate + CoA + NAD+ <=> Succinyl-CoA + CO2 + NADH + H+ (R08549, EC 1.2.1.105). Catalysed by 2-oxoglutarate dehydrogenase E1 component: sucA (NCTC13534_04184); dihydrolipoyl dehydrogenase: lpd, NCTC13534_00712; 2-oxoglutarate dehydrogenase E2 component (dihydrolipoamide succinyltransferase): sucB (NCTC13534_04185), pdhC_1 (NCTC13534_04427).
L-Glutamate <=> 2-Oxoglutarate. 2 L-Glutamate + NADP+ <=> L-Glutamine + 2-Oxoglutarate + NADPH + H+ (R00114, EC 1.4.1.13). Catalysed by glutamate synthase (NADPH) large chain: gltB_1 (NCTC13534_00639); glutamate synthase (NADPH) small chain: gltD (NCTC13534_00638).
L-Glutamate <=> L-Glutamyl 5-phosphate. ATP + L-Glutamate <=> ADP + L-Glutamyl 5-phosphate (R00239, EC 2.7.2.11). Catalysed by glutamate 5-kinase: proB (NCTC13534_00424).
N-Acetyl-L-glutamate <=> N-Acetyl-L-glutamate 5-phosphate. ATP + N-Acetyl-L-glutamate <=> ADP + N-Acetyl-L-glutamate 5-phosphate (R02649, EC 2.7.2.8). Catalysed by acetylglutamate kinase: argB (NCTC13534_04766).
Uroporphyrinogen I <=> Coproporphyrinogen I. Uroporphyrinogen I <=> Coproporphyrinogen I + 4 CO2 (R04972, EC 4.1.1.37). Catalysed by uroporphyrinogen decarboxylase: hemE.
Heme O <=> Heme A. Heme O + H2O + 2 Acceptor <=> Heme A + 2 Reduced acceptor (R07412, EC 1.17.99.9). Catalysed by heme a synthase: NCTC13534_00533.
3-Phospho-D-glycerate <=> 3-Phospho-D-glyceroyl phosphate. ATP + 3-Phospho-D-glycerate <=> ADP + 3-Phospho-D-glyceroyl phosphate (R01512, EC 2.7.2.3). Catalysed by phosphoglycerate kinase: pgk (NCTC13534_04312).
3-Phospho-D-glycerate <=> 3-Phosphonooxypyruvate. 3-Phospho-D-glycerate + NAD+ <=> 3-Phosphonooxypyruvate + NADH + H+ (R01513, EC 1.1.1.95). Catalysed by D-3-phosphoglycerate dehydrogenase / 2-oxoglutarate reductase: serA_1 (NCTC13534_00609), serA_2 (NCTC13534_03209), serA_3 (NCTC13534_03720), NCTC13534_04989.
L-Serine <=> Pyruvate. L-Serine <=> Pyruvate + Ammonia (R00220, EC 4.3.1.17, 4.3.1.19). Catalysed by L-serine dehydratase: sdaA (NCTC13534_00338); threonine dehydratase: ilvA (NCTC13534_04656).
O-Phospho-L-serine <=> 3-Phosphonooxypyruvate. O-Phospho-L-serine + 2-Oxoglutarate <=> 3-Phosphonooxypyruvate + L-Glutamate (R04173, EC 2.6.1.52). Catalysed by phosphoserine aminotransferase: serC_1 (NCTC13534_03210), serC_2 (NCTC13534_03211), serC_3 (NCTC13534_05490), serC_4 (NCTC13534_05491).
L-Serine <=> L-Cysteine. L-Serine + Hydrogen sulfide <=> L-Cysteine + H2O (R00891, EC 4.2.1.22). Catalysed by cystathionine beta-synthase: cysM_1 (NCTC13534_02748), cbs (NCTC13534_03679).
L-Serine <=> L-Cystathionine. L-Serine + L-Homocysteine <=> L-Cystathionine + H2O (R01290, EC 4.2.1.22). Catalysed by cystathionine beta-synthase: cysM_1, cbs.
L-Cystathionine <=> L-Cysteine. L-Cystathionine + H2O <=> L-Cysteine + Ammonia + 2-Oxobutanoate (R01001, EC 4.4.1.1). Catalysed by cystathionine gamma-lyase: metC (NCTC13534_03632).
2-(2'-Methylthio)ethylmalic acid <=> 3-(2'-Methylthio)ethylmalic acid (R08620, EC 4.2.1.170). Catalysed by 3-isopropylmalate/(R)-2-methylmalate dehydratase large subunit: leuC.
2-Oxo-5-methylthiopentanoic acid <=> Homomethionine. 2-Oxo-5-methylthiopentanoic acid + L-Amino acid <=> Homomethionine + 2-Oxo acid (R08622, EC 2.6.1.-). Catalysed by branched-chain amino acid aminotransferase: ilvE_1, pabC, ilvE_2.
L-Homocysteine <=> L-Methionine. 5-Methyltetrahydropteroyltri-L-glutamate + L-Homocysteine <=> Tetrahydropteroyltri-L-glutamate + L-Methionine (R04405, EC 2.1.1.14). Catalysed by 5-methyltetrahydropteroyltriglutamate--homocysteine methyltransferase: metE_1 (NCTC13534_04822), metE_2 (NCTC13534_04823).
D-Glycerate <=> 2-Phospho-D-glycerate. D-Glycerate + ATP <=> 2-Phospho-D-glycerate + ADP (R08572, EC 2.7.1.165). Catalysed by glycerate 2-kinase: glxK (NCTC13534_01485).
2-Phospho-D-glycerate <=> Phosphoenolpyruvate. 2-Phospho-D-glycerate <=> Phosphoenolpyruvate + H2O (R00658, EC 4.2.1.11). Catalysed by enolase 1/2/3: eno (NCTC13534_03682).
2-Phospho-D-glycerate <=> 3-Phospho-D-glycerate (R01518, EC 5.4.2.12). Catalysed by 2,3-bisphosphoglycerate-independent phosphoglycerate mutase: gpmI (NCTC13534_02488).
Ammonia <=> L-Glutamine. L-Glutamine + H2O <=> L-Glutamate + Ammonia (R00256, EC 3.5.1.2, 6.3.5.5). Catalysed by carbamoyl-phosphate synthase large subunit: carB; carbamoyl-phosphate synthase small subunit: carA; phosphoribosylformylglycinamidine synthase subunit PurQ / glutaminase: purL_3 (NCTC13534_04120).
L-Proline <=> (S)-1-Pyrroline-5-carboxylate. L-Proline + NAD+ <=> (S)-1-Pyrroline-5-carboxylate + NADH + H+ (R01248, EC 1.5.1.2). Catalysed by pyrroline-5-carboxylate reductase: proC (NCTC13534_04764).
L-Proline <=> (S)-1-Pyrroline-5-carboxylate. L-Proline + NADP+ <=> (S)-1-Pyrroline-5-carboxylate + NADPH + H+ (R01251, EC 1.5.1.2). Catalysed by pyrroline-5-carboxylate reductase: proC.
